Bile acid recycling in Homo sapiens
Subsystem of blankName (QuantitativeBiology/ai-hackathon-humangem), a genome-scale metabolic model of Homo sapiens. It holds 33 reactions and 16 genes.

- H2O + sulfoglycolithocholate -> glycolithocholate + H+ + sulfate in the cytosol. MAR01847 (EC 3.1.6.2), encoded by STS. PMID 1606923, 10049998.
- ATP + cholate + CoA -> AMP + choloyl-CoA + PPi in the endoplasmic reticulum. Cholate:CoA ligase (AMP-forming) (EC 6.2.1.7), encoded by SLC27A5 or SLC27A2. PMID 10749848, 10884298, 438652. Rhea 23535, 23532; KEGG R02794; MetaNetX MNXR105352, MNXR107728.
- cholate [extracellular] + GSH [cytosol] + HCO3- [cytosol] <-> cholate [cytosol] + GSH [extracellular] + HCO3- [extracellular]. MAR01875, encoded by SLC7A9 or SLCO1A2 or SLCO1B3. PMID 11076394, 11076396, 14579113. MetaNetX MNXR106036.
- cholate [extracellular] + glutathionyl-leukotriene C4 [cytosol] + HCO3- [cytosol] <-> cholate [cytosol] + glutathionyl-leukotriene C4 [extracellular] + HCO3- [extracellular]. MAR01880, encoded by SLC7A9 or SLCO1A2 or SLCO1B3. PMID 11076394, 11076396, 14579113. MetaNetX MNXR106048.
- cholate [extracellular] + HCO3- [cytosol] + S-glutathionyl-2-4-dinitrobenzene [cytosol] <-> cholate [cytosol] + HCO3- [extracellular] + S-glutathionyl-2-4-dinitrobenzene [extracellular]. MAR01881, encoded by SLC7A9 or SLCO1A2 or SLCO1B3. PMID 11076394, 11076396, 14579113. MetaNetX MNXR106049.
- cholate [extracellular] + HCO3- [cytosol] + S-glutathionyl-ethacrynic acid [cytosol] <-> cholate [cytosol] + HCO3- [extracellular] + S-glutathionyl-ethacrynic acid [extracellular]. MAR01882, encoded by SLC7A9 or SLCO1A2 or SLCO1B3. PMID 11076394, 11076396, 14579113. MetaNetX MNXR106050.
- glycocholate [extracellular] + GSH [cytosol] + HCO3- [cytosol] <-> glycocholate [cytosol] + GSH [extracellular] + HCO3- [extracellular]. MAR01876, encoded by SLC7A9 or SLCO1A2 or SLCO1B3. PMID 11076394, 11076396, 14579113. MetaNetX MNXR106037.
- ATP [cytosol] + glycocholate [cytosol] + H2O [cytosol] -> ADP [cytosol] + glycocholate [extracellular] + H+ [cytosol] + Pi [cytosol]. MAR01868, encoded by ABCB11 or ABCC3 or ABCC4 or SLC51A or SLC51B or ABCC11. PMID 12663868, 17404808, 11076396. Rhea 50057, 50056; MetaNetX MNXR100072.
- glycocholate [extracellular] + Na+ [extracellular] -> glycocholate [cytosol] + Na+ [cytosol]. MAR01862, encoded by SLC10A1 or SLC10A2. PMID 15297262.
- glutathionyl-leukotriene C4 [cytosol] + glycocholate [extracellular] + HCO3- [cytosol] <-> glutathionyl-leukotriene C4 [extracellular] + glycocholate [cytosol] + HCO3- [extracellular]. MAR01883, encoded by SLC7A9 or SLCO1A2 or SLCO1B3. PMID 11076394, 11076396, 14579113. MetaNetX MNXR106051.
- chenodiol [extracellular] + glutathionyl-leukotriene C4 [cytosol] + HCO3- [cytosol] <-> chenodiol [cytosol] + glutathionyl-leukotriene C4 [extracellular] + HCO3- [extracellular]. MAR01886, encoded by SLC7A9 or SLCO1A2 or SLCO1B3. PMID 11076394, 11076396, 14579113. MetaNetX MNXR106054.
- ATP [cytosol] + chenodiol [cytosol] + H2O [cytosol] -> ADP [cytosol] + chenodiol [extracellular] + H+ [cytosol] + Pi [cytosol]. MAR01853, encoded by ABCC2 or ABCC1. PMID 14716480, 15209530, 15297262. MetaNetX MNXR105414.
- chenodiol [extracellular] + 2 Na+ [extracellular] -> chenodiol [cytosol] + 2 Na+ [cytosol]. MAR01864, encoded by SLC10A1 or SLC10A2. PMID 11076396, 11819755, 17404808, 6384004. MetaNetX MNXR105478.
- chenodiol [extracellular] + HCO3- [cytosol] + S-glutathionyl-2-4-dinitrobenzene [cytosol] <-> chenodiol [cytosol] + HCO3- [extracellular] + S-glutathionyl-2-4-dinitrobenzene [extracellular]. MAR01887, encoded by SLC7A9 or SLCO1A2 or SLCO1B3. PMID 11076394, 11076396, 14579113. MetaNetX MNXR106055.
- chenodiol [extracellular] + HCO3- [cytosol] + S-glutathionyl-ethacrynic acid [cytosol] <-> chenodiol [cytosol] + HCO3- [extracellular] + S-glutathionyl-ethacrynic acid [extracellular]. MAR01888, encoded by SLC7A9 or SLCO1A2 or SLCO1B3. PMID 11076394, 11076396, 14579113. MetaNetX MNXR106056.
- GSH [cytosol] + HCO3- [cytosol] + taurocholate [extracellular] <-> GSH [extracellular] + HCO3- [extracellular] + taurocholate [cytosol]. MAR01877, encoded by SLC7A9 or SLCO1A2 or SLCO1B3. PMID 11076394, 11076396, 14579113. MetaNetX MNXR106038.
- GSH [cytosol] + HCO3- [cytosol] + taurochenodeoxycholate [extracellular] <-> GSH [extracellular] + HCO3- [extracellular] + taurochenodeoxycholate [cytosol]. MAR01879, encoded by SLC7A9 or SLCO1A2 or SLCO1B3. PMID 11076394, 11076396, 14579113. MetaNetX MNXR106039.
- glycocholate [extracellular] + HCO3- [cytosol] + S-glutathionyl-2-4-dinitrobenzene [cytosol] <-> glycocholate [cytosol] + HCO3- [extracellular] + S-glutathionyl-2-4-dinitrobenzene [extracellular]. MAR01884, encoded by SLC7A9 or SLCO1A2 or SLCO1B3. PMID 11076394, 11076396, 14579113. MetaNetX MNXR106052.
- glycocholate [extracellular] + HCO3- [cytosol] + S-glutathionyl-ethacrynic acid [cytosol] <-> glycocholate [cytosol] + HCO3- [extracellular] + S-glutathionyl-ethacrynic acid [extracellular]. MAR01885, encoded by SLC7A9 or SLCO1A2 or SLCO1B3. PMID 11076394, 11076396, 14579113. MetaNetX MNXR106053.
- glutathionyl-leukotriene C4 [cytosol] + HCO3- [cytosol] + taurocholate [extracellular] <-> glutathionyl-leukotriene C4 [extracellular] + HCO3- [extracellular] + taurocholate [cytosol]. MAR01889, encoded by SLC7A9 or SLCO1A2 or SLCO1B3. PMID 11076394, 11076396, 14579113. MetaNetX MNXR106057.
- glutathionyl-leukotriene C4 [cytosol] + HCO3- [cytosol] + taurochenodeoxycholate [extracellular] <-> glutathionyl-leukotriene C4 [extracellular] + HCO3- [extracellular] + taurochenodeoxycholate [cytosol]. MAR01892, encoded by SLC7A9 or SLCO1A2 or SLCO1B3. PMID 11076394, 11076396, 14579113. MetaNetX MNXR106060.
- HCO3- [cytosol] + S-glutathionyl-2-4-dinitrobenzene [cytosol] + taurocholate [extracellular] <-> HCO3- [extracellular] + S-glutathionyl-2-4-dinitrobenzene [extracellular] + taurocholate [cytosol]. MAR01890, encoded by SLC7A9 or SLCO1A2 or SLCO1B3. PMID 11076394, 11076396, 14579113. MetaNetX MNXR106058.
- HCO3- [cytosol] + S-glutathionyl-ethacrynic acid [cytosol] + taurocholate [extracellular] <-> HCO3- [extracellular] + S-glutathionyl-ethacrynic acid [extracellular] + taurocholate [cytosol]. MAR01891, encoded by SLC7A9 or SLCO1A2 or SLCO1B3. PMID 11076394, 11076396, 14579113. MetaNetX MNXR106059.
- HCO3- [cytosol] + S-glutathionyl-2-4-dinitrobenzene [cytosol] + taurochenodeoxycholate [extracellular] <-> HCO3- [extracellular] + S-glutathionyl-2-4-dinitrobenzene [extracellular] + taurochenodeoxycholate [cytosol]. MAR01893, encoded by SLC7A9 or SLCO1A2 or SLCO1B3. PMID 11076394, 11076396, 14579113. MetaNetX MNXR106061.
- HCO3- [cytosol] + S-glutathionyl-ethacrynic acid [cytosol] + taurochenodeoxycholate [extracellular] <-> HCO3- [extracellular] + S-glutathionyl-ethacrynic acid [extracellular] + taurochenodeoxycholate [cytosol]. MAR01894, encoded by SLC7A9 or SLCO1A2 or SLCO1B3. PMID 11076394, 11076396, 14579113. MetaNetX MNXR106062.
- ATP [cytosol] + H2O [cytosol] + taurochenodeoxycholate [cytosol] -> ADP [cytosol] + H+ [cytosol] + Pi [cytosol] + taurochenodeoxycholate [extracellular]. MAR01872, encoded by ABCB11 or ABCC1 or ABCC3 or ABCC4 or SLC51A or SLC51B. PMID 12663868, 17404808, 11076396. Rhea 50065, 50064.
- 2 Na+ [extracellular] + taurochenodeoxycholate [extracellular] -> 2 Na+ [cytosol] + taurochenodeoxycholate [cytosol]. MAR01866, encoded by SLC10A1 or SLC10A2. PMID 11076396, 11819755, 17404808, 6384004. MetaNetX MNXR105479.
- ATP [cytosol] + H2O [cytosol] + taurocholate [cytosol] -> ADP [cytosol] + H+ [cytosol] + Pi [cytosol] + taurocholate [extracellular]. MAR01870, encoded by ABCB11 or ABCC3 or ABCC4 or SLC51A or SLC51B or ABCC11. PMID 12663868, 17404808, 11076396. Rhea 50053, 50052; MetaNetX MNXR104744.
- 2 Na+ [extracellular] + taurocholate [extracellular] -> 2 Na+ [cytosol] + taurocholate [cytosol]. MAR01865, encoded by SLC10A1 or SLC10A2. PMID 11076396, 11819755, 17404808, 6384004. MetaNetX MNXR104743.
- glycocholate [extracellular] + 2 Na+ [extracellular] -> glycocholate [cytosol] + 2 Na+ [cytosol]. MAR01863, encoded by SLC10A1 or SLC10A2. PMID 11076396, 11819755, 17404808, 6384004. MetaNetX MNXR100071.
- ATP [cytosol] + bilirubin-bisglucuronoside [cytosol] + H2O [cytosol] -> ADP [cytosol] + bilirubin-bisglucuronoside [extracellular] + H+ [cytosol] + Pi [cytosol]. MAR01896, encoded by ABCC2 or ABCC1 or ABCC3. PMID 16983557, 16847695. MetaNetX MNXR96252.
- glycochenodeoxycholate [extracellular] + 2 Na+ [extracellular] -> glycochenodeoxycholate [cytosol] + 2 Na+ [cytosol]. MAR01867, encoded by SLC10A1 or SLC10A2. PMID 11076396, 11819755, 17404808, 6384004. MetaNetX MNXR105480.
- ATP [cytosol] + glycochenodeoxycholate [cytosol] + H2O [cytosol] -> ADP [cytosol] + glycochenodeoxycholate [extracellular] + H+ [cytosol] + Pi [cytosol]. MAR01874, encoded by ABCB11 or ABCC3 or ABCC4 or SLC51A or SLC51B. PMID 12663868, 17404808, 11076396. Rhea 50061, 50060.